One subsystem of EMBL GEMs Sphingobium amiense NBRC 102518, a genome-scale metabolic model of Sphingobium amiense NBRC 102518: 28 reactions and 14 genes.
The model file names no subsystems; reactions are grouped by the subsystem or pathway that their identifiers have in BiGG, VMH, KEGG or MetaCyc, so a group may be only a fragment of its pathway.

- 3,4-Dihydroxybenzoate [extracellular space] <=> 3,4-Dihydroxybenzoate [periplasm]. 3,4DHBZt2, no gene assigned.
- 3,4-Dihydroxy-trans-cinnamate [extracellular space] <=> 3,4-Dihydroxy-trans-cinnamate [periplasm]. DHCINM transport via diffusion  extracellular to periplasm, no gene assigned.
- 3-Methylbutanoic acid [extracellular space] <=> 3-Methylbutanoic acid [periplasm]. 3-methylbutanoic acid transport via diffusion (extracellular to periplasm), encoded by WP_066700523.1.
- 3-Oxoadipate [extracellular space] <=> 3-Oxoadipate [periplasm]. 3OXOADPt LPAREN ex RPAREN, no gene assigned.
- 4-Hydroxybenzoate [extracellular space] <=> 4-Hydroxybenzoate [periplasm]. 4-Hydroxybenzoate transport (extracellular), encoded by WP_066700523.1.
- Benzaldehyde [periplasm] <=> Benzaldehyde [extracellular space]. Benzaldehyde transport via diffusion (Extra-organism to periplasm), encoded by WP_066700523.1.
- Benzoate [extracellular space] <=> Benzoate [periplasm]. Benzoate transport via diffusion (extracellular to periplasm), encoded by WP_066700523.1.
- Dodecanoate (n-C12:0) [extracellular space] => Dodecanoate (n-C12:0) [periplasm]. Fatty acid (dodecanoate) transport via facilitated irreversible diffusion (extracellular to periplasm), encoded by WP_066700766.1.
- Fe-enterobactin [extracellular space] + H+ [periplasm] => H+ [cytosol] + Fe-enterobactin [periplasm]. Fe-enterobactin transport via ton system (extracellular), encoded by (WP_066699813.1 and WP_066699916.1 and WP_066700996.1) or (WP_066699811.1 and WP_066699813.1 and WP_066699916.1 and WP_066700631.1) or (WP_066699811.1 and WP_066699813.1 and WP_066699916.1 and WP_081856551.1).
- Ferulate [extracellular space] <=> Ferulate [periplasm]. Ferulate transport via diffusion  extracellular to periplasm, no gene assigned.
- Guanine [extracellular space] <=> Guanine [periplasm]. Guanine transport via diffusion (extracellular to periplasm), encoded by WP_066700523.1.
- Hexadecanoate (n-C16:0) [extracellular space] => Hexadecanoate (n-C16:0) [periplasm]. Hexadecanoate transport via facilitated irreversible diffusion (extracellular to periplasm), encoded by WP_066700766.1.
- Hexadecenoate (n-C16:1) [extracellular space] => Hexadecenoate (n-C16:1) [periplasm]. Hexadecenoate transport via facilitated irreversible diffusion (extracellular to periplasm), encoded by WP_066700766.1.
- 4-Hydroxyphenylacetate [extracellular space] <=> 4-Hydroxyphenylacetate [periplasm]. 4-hydroxyphenylacetate transport via diffusion (extracellular to periplasm), encoded by WP_066700867.1.
- Isobutyrate [extracellular space] <=> Isobutyrate [periplasm]. Isobutyrate transport via diffusion (extracellular to periplasm), encoded by WP_066700523.1.
- Octadecanoate (n-C18:0) [extracellular space] => Octadecanoate (n-C18:0) [periplasm]. Octadecanoate transport via facilitated irreversible diffusion (extracellular to periplasm), encoded by WP_066700766.1.
- Octadecenoate (n-C18:1) [extracellular space] => Octadecenoate (n-C18:1) [periplasm]. Octadecenoate (n-C18:1) transport via facilitated irreversible diffusion (extracellular to periplasm), encoded by WP_066700766.1.
- H+ [periplasm] + Salmochelin-S4-Fe-III [extracellular space] => H+ [cytosol] + Salmochelin-S4-Fe-III [periplasm]. Salmochelin S4 Fe III transport via ton system extracellular, encoded by (WP_066699811.1 and WP_066699813.1 and WP_066699916.1 and WP_066700631.1) or (WP_066699811.1 and WP_066699813.1 and WP_066699916.1 and WP_066703641.1) or (WP_066699811.1 and WP_066699813.1 and WP_066699916.1 and WP_081856551.1) or (WP_066699811.1 and WP_066699813.1 and WP_066699916.1 and WP_083952455.1).
- Trans 4 Hydroxycinnamate [extracellular space] <=> Trans 4 Hydroxycinnamate [periplasm]. T4HCINNM transport via diffusion  extracellular to periplasm, no gene assigned.
- Toluene [extracellular space] <=> Toluene [periplasm]. Toluene  outer membrane porin transport, encoded by WP_066700523.1.
- Tetradecanoate (n-C14:0) [extracellular space] => Tetradecanoate (n-C14:0) [periplasm]. Tetradecanoate transport via facilitated irreversible diffusion (extracellular to periplasm), encoded by WP_066700766.1.
- Tetradecenoate (n-C14:1) [extracellular space] => Tetradecenoate (n-C14:1) [periplasm]. Tetradecenoate transport via facilitated irreversible diffusion (extracellular to periplasm), encoded by WP_066700766.1.
- Vanillin [extracellular space] <=> Vanillin [periplasm]. Vanillin transport via diffusion  extracellular to periplasm, no gene assigned.
- Vanillate [extracellular space] <=> Vanillate [periplasm]. Vanillate transport via diffusion  extracellular to periplasm, no gene assigned.
- Novobiocin [extracellular space] <=> Novobiocin [periplasm]. Novobiocin transport via diffusion (extracellular to periplasm), spontaneous (no gene).
- H+ [periplasm] + Novobiocin [periplasm] => H+ [cytosol] + Novobiocin [extracellular space]. Novobiocin transport via TolC system, encoded by WP_066701357.1 and WP_066701358.1 and WP_066703330.1.
- Rifampin [extracellular space] <=> Rifampin [periplasm]. Rifampin transport via diffusion (extracellular to periplasm), spontaneous (no gene).
- H+ [periplasm] + Rifampin [periplasm] => H+ [cytosol] + Rifampin [extracellular space]. Rifampin transport via TolC system, encoded by WP_066701357.1 and WP_066701358.1 and WP_066703330.1.

Subsystem: Transport, Outer Membrane